Pathway: Microbial metabolism in diverse environments - Adhaeribacter radiodurans (part 2 of 2)
KEGG pathway add01120
Organism: Adhaeribacter radiodurans (Prokaryotes > Bacteria > Bacteroidota > Adhaeribacter)
Projected from a reference pathway through KEGG orthologs, so not all of it need apply to this organism.

Further reactions:
* Thiosulfate <=> Sulfate. Thiosulfate + 5 H2O + 8 Ferricytochrome c <=> 2 Sulfate + 8 Ferrocytochrome c + 10 H+ (R10151). Catalysed by sulfane dehydrogenase subunit SoxC: soxC (HUW48_17445); S-disulfanyl-L-cysteine oxidoreductase SoxD: HUW48_17450.
* Fumarate + Acetoacetate <=> 4-Fumarylacetoacetate. Acetoacetate + Fumarate <=> 4-Fumarylacetoacetate + H2O (R01364, EC 3.7.1.2). Catalysed by fumarylacetoacetase: fahA (HUW48_15680).
* Pyruvate <=> Phosphoenolpyruvate. ATP + Pyruvate <=> ADP + Phosphoenolpyruvate (R00200, EC 2.7.1.40). Catalysed by pyruvate kinase: pyk (HUW48_19710).
* Pyruvate <=> Acetyl-CoA. Pyruvate + CoA + NAD+ <=> Acetyl-CoA + CO2 + NADH + H+ (R00209, EC 1.2.1.104). Catalysed by pyruvate dehydrogenase E1 component subunit alpha: pdhA (HUW48_25385); pyruvate dehydrogenase E1 component subunit beta: HUW48_13285; dihydrolipoyl dehydrogenase: lpdA (HUW48_18965), lpdA (HUW48_22900); pyruvate dehydrogenase E2 component (dihydrolipoyllysine-residue acetyltransferase): HUW48_11035.
* Succinate semialdehyde <=> Succinate. Succinate semialdehyde + NAD+ + H2O <=> Succinate + NADH + H+ (R00713, EC 1.2.1.16). Catalysed by succinate-semialdehyde dehydrogenase / glutarate-semialdehyde dehydrogenase: HUW48_12605.
* Succinate semialdehyde <=> Succinate. Succinate semialdehyde + NADP+ + H2O <=> Succinate + NADPH + H+ (R00714, EC 1.2.1.16, 1.2.1.79). Catalysed by succinate-semialdehyde dehydrogenase / glutarate-semialdehyde dehydrogenase: HUW48_12605.
* (S)-3-Hydroxybutanoyl-CoA <=> Acetoacetyl-CoA. (S)-3-Hydroxybutanoyl-CoA + NADP+ <=> Acetoacetyl-CoA + NADPH + H+ (R01976, EC 1.1.1.157). Catalysed by 3-hydroxybutyryl-CoA dehydrogenase: HUW48_10175, HUW48_21815, HUW48_24590.
* L-Glutamate <=> L-Glutamine. 2 L-Glutamate + NADP+ <=> L-Glutamine + 2-Oxoglutarate + NADPH + H+ (R00114, EC 1.4.1.13). Catalysed by glutamate synthase (NADPH) large chain: gltB; glutamate synthase (NADPH) small chain: HUW48_06930.
* L-Glutamate <=> 2-Oxoglutarate. L-Glutamate + NAD+ + H2O <=> 2-Oxoglutarate + Ammonia + NADH + H+ (R00243, EC 1.4.1.3). Catalysed by glutamate dehydrogenase (NAD(P)+): HUW48_12835.
* 2-Oxoglutarate <=> Succinyl-CoA. 2-Oxoglutarate + CoA + NAD+ <=> Succinyl-CoA + CO2 + NADH + H+ (R08549, EC 1.2.1.105). Catalysed by 2-oxoglutarate dehydrogenase E1 component: HUW48_22915; dihydrolipoyl dehydrogenase: lpdA; 2-oxoglutarate dehydrogenase E2 component (dihydrolipoamide succinyltransferase): HUW48_19285, odhB (HUW48_22910).
* L-Glutamate <=> L-Glutamyl-tRNA(Glu). tRNA(Glu) + L-Glutamate + ATP <=> L-Glutamyl-tRNA(Glu) + Diphosphate + AMP (R05578, EC 6.1.1.17). Catalysed by glutamyl-tRNA synthetase: HUW48_24575.
* L-Glutamyl-tRNA(Glu) <=> (S)-4-Amino-5-oxopentanoate. L-Glutamyl-tRNA(Glu) + NADPH + H+ <=> (S)-4-Amino-5-oxopentanoate + tRNA(Glu) + NADP+ (R04109, EC 1.2.1.70). Catalysed by glutamyl-tRNA reductase: HUW48_00735, HUW48_06555.
* (S)-4-Amino-5-oxopentanoate <=> 5-Aminolevulinate. 5-Aminolevulinate <=> (S)-4-Amino-5-oxopentanoate (R02272, EC 5.4.3.8). Catalysed by glutamate-1-semialdehyde 2,1-aminomutase: hemL (HUW48_13530).
* 5-Aminolevulinate <=> Porphobilinogen. 2 5-Aminolevulinate <=> Porphobilinogen + 2 H2O (R00036, EC 4.2.1.24). Catalysed by porphobilinogen synthase: hemB (HUW48_02865).
* Porphobilinogen <=> Hydroxymethylbilane. 4 Porphobilinogen + H2O <=> Hydroxymethylbilane + 4 Ammonia (R00084, EC 2.5.1.61). Catalysed by hydroxymethylbilane synthase: hemC (HUW48_03690).
* Hydroxymethylbilane <=> Uroporphyrinogen III. Hydroxymethylbilane <=> Uroporphyrinogen III + H2O (R03165, EC 4.2.1.75). Catalysed by uroporphyrinogen-III synthase: HUW48_02050.
* Uroporphyrinogen III <=> Precorrin 2. 2 S-Adenosyl-L-methionine + Uroporphyrinogen III <=> 2 S-Adenosyl-L-homocysteine + Precorrin 2 (R03194, EC 2.1.1.107). Catalysed by uroporphyrin-III C-methyltransferase: cobA (HUW48_26420).
* Isocitrate <=> 2-Oxoglutarate. Isocitrate + NAD+ <=> 2-Oxoglutarate + CO2 + NADH + H+ (R00709, EC 1.1.1.41). Catalysed by isocitrate dehydrogenase (NAD+): HUW48_16380.
* 3-Phospho-D-glycerate <=> 3-Phosphonooxypyruvate. 3-Phospho-D-glycerate + NAD+ <=> 3-Phosphonooxypyruvate + NADH + H+ (R01513, EC 1.1.1.95). Catalysed by D-3-phosphoglycerate dehydrogenase / 2-oxoglutarate reductase: serA (HUW48_05820), HUW48_07525.
* D-Ribose 5-phosphate <=> 5-Phospho-alpha-D-ribose 1-diphosphate. ATP + D-Ribose 5-phosphate <=> AMP + 5-Phospho-alpha-D-ribose 1-diphosphate (R01049, EC 2.7.6.1). Catalysed by ribose-phosphate pyrophosphokinase: HUW48_01565.
* Hydrogen sulfide + O-Acetyl-L-serine <=> Acetate + L-Cysteine. O-Acetyl-L-serine + Hydrogen sulfide <=> L-Cysteine + Acetate (R00897, EC 2.5.1.47). Catalysed by cysteine synthase: HUW48_13800.
* L-Serine <=> 5,10-Methylenetetrahydromethanopterin. L-Serine + 5,6,7,8-Tetrahydromethanopterin <=> 5,10-Methylenetetrahydromethanopterin + Glycine + H2O (R09099, EC 2.1.2.1). Catalysed by glycine hydroxymethyltransferase: HUW48_24310.
* 2-Phospho-D-glycerate <=> 3-Phospho-D-glycerate (R01518, EC 5.4.2.11, 5.4.2.12). Catalysed by 2,3-bisphosphoglycerate-dependent phosphoglycerate mutase: HUW48_07015; 2,3-bisphosphoglycerate-independent phosphoglycerate mutase: HUW48_24455.
* alpha-D-Glucose 6-phosphate <=> beta-D-Fructose 6-phosphate (R02740, EC 5.3.1.9). Catalysed by glucose-6-phosphate isomerase: pgi.
* Homogentisate <=> 4-Maleylacetoacetate. Homogentisate + Oxygen <=> 4-Maleylacetoacetate (R02519, EC 1.13.11.5). Catalysed by homogentisate 1,2-dioxygenase: HUW48_25260.
* 2,3-Dihydroxytoluene <=> 2-Hydroxy-6-keto-2,4-heptadienoate. 2,3-Dihydroxytoluene + Oxygen <=> 2-Hydroxy-6-keto-2,4-heptadienoate (R04089, EC 1.13.11.2). Catalysed by catechol 2,3-dioxygenase: HUW48_09120, HUW48_17225.
* D-Gluconic acid <=> 6-Phospho-D-gluconate. ATP + D-Gluconic acid <=> ADP + 6-Phospho-D-gluconate (R01737, EC 2.7.1.12). Catalysed by gluconokinase: HUW48_25460.
* 2-Dehydro-3-deoxy-D-gluconate <=> (4S)-4,6-Dihydroxy-2,5-dioxohexanoate. 2-Dehydro-3-deoxy-D-gluconate + NAD+ <=> (4S)-4,6-Dihydroxy-2,5-dioxohexanoate + NADH + H+ (R01542, EC 1.1.1.127). Catalysed by 2-dehydro-3-deoxy-D-gluconate 5-dehydrogenase: kduD (HUW48_03135).
* L-Aspartate 4-semialdehyde <=> (2S,4S)-4-Hydroxy-2,3,4,5-tetrahydrodipicolinate. L-Aspartate 4-semialdehyde + Pyruvate <=> (2S,4S)-4-Hydroxy-2,3,4,5-tetrahydrodipicolinate + H2O (R10147, EC 4.3.3.7). Catalysed by 4-hydroxy-tetrahydrodipicolinate synthase: HUW48_16030.
* 3-Hydroxypimeloyl-CoA <=> 3-Oxopimeloyl-CoA. 3-Hydroxypimeloyl-CoA + NAD+ <=> 3-Oxopimeloyl-CoA + NADH + H+ (R05305, EC 1.1.1.35). Catalysed by 3-hydroxyacyl-CoA dehydrogenase: HUW48_02780.
* 3-Oxopimeloyl-CoA <=> Glutaryl-CoA. 3-Oxopimeloyl-CoA + CoA <=> Glutaryl-CoA + Acetyl-CoA (R05586, EC 2.3.1.16). Catalysed by acetyl-CoA acyltransferase: HUW48_02785.
* Xanthine <=> Urate. Xanthine + NAD+ + H2O <=> Urate + NADH + H+ (R02103, EC 1.17.1.4). Catalysed by xanthine dehydrogenase YagR molybdenum-binding subunit: HUW48_08300, HUW48_13830; xanthine dehydrogenase YagS FAD-binding subunit: HUW48_08305, HUW48_13825; xanthine dehydrogenase YagT iron-sulfur-binding subunit: HUW48_08310, HUW48_13820.
* Urea <=> HCO3- + Ammonia. Urea + 2 H2O <=> HCO3- + 2 Ammonia (R13420, EC 3.5.1.5). Catalysed by urease subunit beta: HUW48_16705.
* Ammonia <=> L-Glutamine. ATP + L-Glutamate + Ammonia <=> ADP + Orthophosphate + L-Glutamine (R00253, EC 6.3.1.2). Catalysed by glutamine synthetase: HUW48_09745.
* Acrylic acid <=> Acrylamide. Acrylic acid + Ammonia <=> Acrylamide + H2O (R05551, EC 3.5.1.4). Catalysed by amidase: HUW48_06700.
* 3'-Phosphoadenylyl sulfate <=> Adenylyl sulfate. 3'-Phosphoadenylyl sulfate + H2O <=> Adenylyl sulfate + Orthophosphate (R00508, EC 3.1.3.7). Catalysed by 3'(2'), 5'-bisphosphate nucleotidase: cysQ (HUW48_05880); bifunctional oligoribonuclease and PAP phosphatase NrnA: HUW48_02960.
* Sulfite <=> Sulfate. Sulfite + H2O + 2 Ferricytochrome c <=> Sulfate + 2 Ferrocytochrome c + 2 H+ (R00528, EC 1.8.2.1). Catalysed by sulfite dehydrogenase (cytochrome) subunit A: HUW48_23270.
* O-Succinyl-L-homoserine + Hydrogen sulfide <=> L-Homocysteine + Succinate (R01288, EC 2.5.1.-). Catalysed by O-succinylhomoserine sulfhydrylase: HUW48_24425.
* Thiosulfate <=> Sulfite. Thiosulfate + Cyanide ion <=> Sulfite + Thiocyanate (R01931, EC 2.8.1.1). Catalysed by thiosulfate/3-mercaptopyruvate sulfurtransferase: HUW48_07115.
* D-Glucose 1-phosphate <=> UDP-glucose. UTP + D-Glucose 1-phosphate <=> Diphosphate + UDP-glucose (R00289, EC 2.7.7.9). Catalysed by UTP--glucose-1-phosphate uridylyltransferase: galU (HUW48_23215).
* UDP-glucose <=> UDP-glucuronate. UDP-glucose + H2O + 2 NAD+ <=> UDP-glucuronate + 2 NADH + 2 H+ (R00286, EC 1.1.1.22). Catalysed by UDPglucose 6-dehydrogenase: HUW48_21425.
* (R)-Lactate <=> Pyruvate. (R)-Lactate + NAD+ <=> Pyruvate + NADH + H+ (R00704, EC 1.1.1.28). Catalysed by D-lactate dehydrogenase: HUW48_20065.
* Ethanol <=> Acetaldehyde. Ethanol + NADP+ <=> Acetaldehyde + NADPH + H+ (R00746, EC 1.1.1.2). Catalysed by alcohol dehydrogenase (NADP+): HUW48_13815.
* D-Fructose 1-phosphate <=> Glycerone phosphate. D-Fructose 1-phosphate <=> Glycerone phosphate + D-Glyceraldehyde (R02568, EC 4.1.2.13). Catalysed by fructose-bisphosphate aldolase, class II: fbaA.
* D-Glucose 1-phosphate <=> alpha-D-Glucose. D-Glucose 1-phosphate + H2O <=> alpha-D-Glucose + Orthophosphate (R00947, EC 3.1.3.10). Catalysed by glucose-1-phosphatase: HUW48_17345.
* alpha-D-Glucose <=> beta-D-Glucose (R01602, EC 5.1.3.3). Catalysed by aldose 1-epimerase: HUW48_01375, HUW48_16185, HUW48_21320, HUW48_23785.
* beta-D-Glucose <=> D-Glucono-1,5-lactone. beta-D-Glucose + NAD+ <=> D-Glucono-1,5-lactone + NADH + H+ (R01520, EC 1.1.1.47). Catalysed by glucose 1-dehydrogenase: HUW48_19375.
* D-Glucono-1,5-lactone <=> D-Gluconic acid. D-Glucono-1,5-lactone + H2O <=> D-Gluconic acid (R01519, EC 3.1.1.17). Catalysed by gluconolactonase: HUW48_03410, HUW48_06260, HUW48_16980, HUW48_17070.
* beta-D-Glucose <=> D-Glucono-1,5-lactone. beta-D-Glucose + NADP+ <=> D-Glucono-1,5-lactone + NADPH + H+ (R01521, EC 1.1.1.47). Catalysed by glucose 1-dehydrogenase: HUW48_19375.
* beta-D-Glucose <=> beta-D-Glucose 6-phosphate. ATP + beta-D-Glucose <=> ADP + beta-D-Glucose 6-phosphate (R01600, EC 2.7.1.2). Catalysed by glucokinase: HUW48_11110.
* beta-D-Glucose <=> beta-D-Glucose 6-phosphate. Polyphosphate + beta-D-Glucose <=> Polyphosphate + beta-D-Glucose 6-phosphate (R02187, EC 2.7.1.63). Catalysed by polyphosphate glucokinase: HUW48_01940.
* alpha-D-Glucose <=> alpha-D-Glucose 6-phosphate. ATP + alpha-D-Glucose <=> ADP + alpha-D-Glucose 6-phosphate (R01786, EC 2.7.1.2). Catalysed by glucokinase: HUW48_11110.
* alpha-D-Glucose <=> alpha-D-Glucose 6-phosphate. Polyphosphate + alpha-D-Glucose <=> Polyphosphate + alpha-D-Glucose 6-phosphate (R02189, EC 2.7.1.63). Catalysed by polyphosphate glucokinase: HUW48_01940.
* D-Glucose 1-phosphate <=> alpha-D-Glucose 6-phosphate (R00959, EC 5.4.2.2). Catalysed by phosphoglucomutase: HUW48_05205.
* Butanoyl-CoA <=> Crotonoyl-CoA. Butanoyl-CoA + FAD <=> FADH2 + Crotonoyl-CoA (R01175, EC 1.3.8.1). Catalysed by butyryl-CoA dehydrogenase: HUW48_26285.
* myo-Inositol <=> 2,4,6/3,5-Pentahydroxycyclohexanone. myo-Inositol + NAD+ <=> 2,4,6/3,5-Pentahydroxycyclohexanone + NADH + H+ (R01183, EC 1.1.1.18). Catalysed by myo-inositol 2-dehydrogenase / D-chiro-inositol 1-dehydrogenase: HUW48_04050, HUW48_04435.
* 2,4,6/3,5-Pentahydroxycyclohexanone <=> 3D-3,5/4-Trihydroxycyclohexane-1,2-dione. 2,4,6/3,5-Pentahydroxycyclohexanone <=> 3D-3,5/4-Trihydroxycyclohexane-1,2-dione + H2O (R02782, EC 4.2.1.44). Catalysed by inosose dehydratase: HUW48_22575.
* Cholesterol <=> Cholest-4-en-3-one. Cholesterol + Oxygen <=> Cholest-4-en-3-one + Hydrogen peroxide (R01459, EC 1.1.3.6). Catalysed by cholesterol oxidase: HUW48_18470.
* D-Glucuronate <=> D-Glucuronate 1-phosphate. ATP + D-Glucuronate <=> ADP + D-Glucuronate 1-phosphate (R01476, EC 2.7.1.43). Catalysed by glucuronokinase: HUW48_23210.
* D-Glucuronate <=> D-Fructuronate (R01482, EC 5.3.1.12). Catalysed by glucuronate isomerase: uxaC.
* Pyridoxine <=> Pyridoxal. Pyridoxine + NADP+ <=> Pyridoxal + NADPH + H+ (R01708, EC 1.1.1.65). Catalysed by pyridoxine 4-dehydrogenase: HUW48_11725.
* Pyridoxamine <=> Pyridoxal. Pyridoxamine + H2O + Oxygen <=> Pyridoxal + Ammonia + Hydrogen peroxide (R01710, EC 1.4.3.5). Catalysed by pyridoxamine 5'-phosphate oxidase: pdxH (HUW48_11790).
* Pyridoxine <=> Pyridoxal. Pyridoxine + Oxygen <=> Pyridoxal + Hydrogen peroxide (R01711, EC 1.4.3.5). Catalysed by pyridoxamine 5'-phosphate oxidase: pdxH.
* L-Homoserine <=> O-Phospho-L-homoserine. ATP + L-Homoserine <=> ADP + O-Phospho-L-homoserine (R01771, EC 2.7.1.39). Catalysed by homoserine kinase: HUW48_22720.
* O-Phospho-L-homoserine <=> L-Threonine. O-Phospho-L-homoserine + H2O <=> L-Threonine + Orthophosphate (R01466, EC 4.2.3.1). Catalysed by threonine synthase: thrC (HUW48_22725).
* L-Threonine <=> Glycine. L-Threonine <=> Glycine + Acetaldehyde (R00751, EC 4.1.2.48). Catalysed by threonine aldolase: HUW48_10930.
* L-Homoserine <=> L-Aspartate 4-semialdehyde. L-Homoserine + NAD+ <=> L-Aspartate 4-semialdehyde + NADH + H+ (R01773, EC 1.1.1.3). Catalysed by homoserine dehydrogenase: HUW48_03010; bifunctional aspartokinase / homoserine dehydrogenase 1: thrA.
* L-Homoserine <=> L-Aspartate 4-semialdehyde. L-Homoserine + NADP+ <=> L-Aspartate 4-semialdehyde + NADPH + H+ (R01775, EC 1.1.1.3). Catalysed by homoserine dehydrogenase: HUW48_03010; bifunctional aspartokinase / homoserine dehydrogenase 1: thrA.
* L-Homoserine <=> O-Succinyl-L-homoserine. Succinyl-CoA + L-Homoserine <=> CoA + O-Succinyl-L-homoserine (R01777, EC 2.3.1.46). Catalysed by homoserine O-acetyltransferase/O-succinyltransferase: metX (HUW48_03015).
* Pectin <=> Pectate. Pectin + n H2O <=> n Methanol + Pectate (R02362, EC 3.1.1.11). Catalysed by pectinesterase: HUW48_03100, HUW48_03190.
* L-Rhamnose <=> L-Rhamnulose (R02437, EC 5.3.1.14). Catalysed by L-rhamnose isomerase / sugar isomerase: HUW48_11150.
* epsilon-Caprolactone <=> 6-Hydroxyhexanoic acid. epsilon-Caprolactone + H2O <=> 6-Hydroxyhexanoic acid (R03751, EC 3.1.1.17). Catalysed by gluconolactonase: HUW48_03410, HUW48_06260, HUW48_16980, HUW48_17070.
* LL-2,6-Diaminoheptanedioate <=> meso-2,6-Diaminoheptanedioate (R02735, EC 5.1.1.7). Catalysed by diaminopimelate epimerase: HUW48_20360.
* meso-2,6-Diaminoheptanedioate <=> L-Lysine. meso-2,6-Diaminoheptanedioate <=> L-Lysine + CO2 (R00451, EC 4.1.1.20). Catalysed by diaminopimelate decarboxylase: lysA (HUW48_05295).
* D-Allose 6-phosphate <=> D-Allulose 6-phosphate (R09030, EC 5.3.1.6). Catalysed by ribose 5-phosphate isomerase B: HUW48_16770, rpiB.
* 3-Hydroxy-3-(4-methylpent-3-en-1-yl)glutaryl-CoA <=> 7-Methyl-3-oxo-6-octenoyl-CoA. 3-Hydroxy-3-(4-methylpent-3-en-1-yl)glutaryl-CoA <=> 7-Methyl-3-oxo-6-octenoyl-CoA + Acetate (R08090, EC 4.1.3.4). Catalysed by hydroxymethylglutaryl-CoA lyase: HUW48_16040.
* 7-Methyl-3-oxo-6-octenoyl-CoA <=> 5-Methylhex-4-enoyl-CoA + Acetyl-CoA. 7-Methyl-3-oxo-6-octenoyl-CoA + CoA <=> 5-Methylhex-4-enoyl-CoA + Acetyl-CoA (R08091, EC 2.3.1.16). Catalysed by acetyl-CoA acyltransferase: HUW48_02785.
* (2E)-5-Methylhexa-2,4-dienoyl-CoA <=> 3-Hydroxy-5-methylhex-4-enoyl-CoA. (2E)-5-Methylhexa-2,4-dienoyl-CoA + H2O <=> 3-Hydroxy-5-methylhex-4-enoyl-CoA (R08093, EC 4.2.1.17). Catalysed by enoyl-CoA hydratase: HUW48_07770.
* 5-Methyl-3-oxo-4-hexenoyl-CoA <=> 3-Methylcrotonyl-CoA. 5-Methyl-3-oxo-4-hexenoyl-CoA + CoA <=> 3-Methylcrotonyl-CoA + Acetyl-CoA (R08095, EC 2.3.1.16). Catalysed by acetyl-CoA acyltransferase: HUW48_02785.
* O-Phospho-L-serine <=> 3-Phosphonooxypyruvate. O-Phospho-L-serine + 2-Oxoglutarate <=> 3-Phosphonooxypyruvate + L-Glutamate (R04173, EC 2.6.1.52). Catalysed by phosphoserine aminotransferase: HUW48_05815.
* 2,3,4,5-Tetrahydrodipicolinate <=> (2S,4S)-4-Hydroxy-2,3,4,5-tetrahydrodipicolinate. 2,3,4,5-Tetrahydrodipicolinate + NAD+ + H2O <=> (2S,4S)-4-Hydroxy-2,3,4,5-tetrahydrodipicolinate + NADH + H+ (R04198, EC 1.17.1.8). Catalysed by 4-hydroxy-tetrahydrodipicolinate reductase: dapB (HUW48_07995).
* 2,3,4,5-Tetrahydrodipicolinate <=> (2S,4S)-4-Hydroxy-2,3,4,5-tetrahydrodipicolinate. 2,3,4,5-Tetrahydrodipicolinate + NADP+ + H2O <=> (2S,4S)-4-Hydroxy-2,3,4,5-tetrahydrodipicolinate + NADPH + H+ (R04199, EC 1.17.1.8). Catalysed by 4-hydroxy-tetrahydrodipicolinate reductase: dapB.
* 2,3,4,5-Tetrahydrodipicolinate <=> N-Succinyl-2-L-amino-6-oxoheptanedioate. Succinyl-CoA + 2,3,4,5-Tetrahydrodipicolinate + H2O <=> CoA + N-Succinyl-2-L-amino-6-oxoheptanedioate (R04365, EC 2.3.1.117). Catalysed by 2,3,4,5-tetrahydropyridine-2,6-dicarboxylate N-succinyltransferase: HUW48_10170.
* N-Succinyl-LL-2,6-diaminoheptanedioate <=> N-Succinyl-2-L-amino-6-oxoheptanedioate. N-Succinyl-LL-2,6-diaminoheptanedioate + 2-Oxoglutarate <=> N-Succinyl-2-L-amino-6-oxoheptanedioate + L-Glutamate (R04475, EC 2.6.1.17). Catalysed by acetylornithine/N-succinyldiaminopimelate aminotransferase: HUW48_11430.
* 3-Sulfocatechol <=> 2-Hydroxymuconate. 3-Sulfocatechol + Oxygen + H2O <=> 2-Hydroxymuconate + Sulfite (R07795, EC 1.13.11.2). Catalysed by catechol 2,3-dioxygenase: HUW48_09120, HUW48_17225.
* 3-Vinylcatechol <=> 2-Hydroxy-6-oxoocta-2,4,7-trienoate. 3-Vinylcatechol + Oxygen <=> 2-Hydroxy-6-oxoocta-2,4,7-trienoate (R05404, EC 1.13.11.2). Catalysed by catechol 2,3-dioxygenase: HUW48_09120, HUW48_17225.
* Benzoylacetyl-CoA <=> Benzoyl-CoA. Benzoylacetyl-CoA + CoA <=> Benzoyl-CoA + Acetyl-CoA (R05506, EC 2.3.1.16). Catalysed by acetyl-CoA acyltransferase: HUW48_02785.
* 4-Chlorocatechol <=> 5-Chloro-2-hydroxymuconic semialdehyde. 4-Chlorocatechol + Oxygen <=> 5-Chloro-2-hydroxymuconic semialdehyde (R05406, EC 1.13.11.2). Catalysed by catechol 2,3-dioxygenase: HUW48_09120, HUW48_17225.
* D-Mannonate <=> 2-Dehydro-3-deoxy-D-gluconate. D-Mannonate <=> 2-Dehydro-3-deoxy-D-gluconate + H2O (R05606, EC 4.2.1.8). Catalysed by mannonate dehydratase: HUW48_09495, HUW48_09500, HUW48_09505, uxuA (HUW48_16405); mannonate dehydratase: HUW48_09545.
* 2-Phenylacetamide <=> Phenylacetic acid. 2-Phenylacetamide + H2O <=> Phenylacetic acid + Ammonia (R02540, EC 3.5.1.4). Catalysed by amidase: HUW48_06700.
* Benzamide <=> Benzoate. Benzamide + H2O <=> Benzoate + Ammonia (R05590, EC 3.5.1.4). Catalysed by amidase: HUW48_06700.
* Trinitrotoluene <=> 4-Hydroxylamino-2,6-dinitrotoluene. Trinitrotoluene + 2 NADPH + 2 H+ <=> 4-Hydroxylamino-2,6-dinitrotoluene + 2 NADP+ + H2O (R08014, EC 1.-.-.-). Catalysed by N-ethylmaleimide reductase: HUW48_01280.
* Trinitrotoluene <=> 4-Hydroxylamino-2,6-dinitrotoluene. Trinitrotoluene + 2 NADH + 2 H+ <=> 4-Hydroxylamino-2,6-dinitrotoluene + 2 NAD+ + H2O (R08017, EC 1.-.-.-). Catalysed by N-ethylmaleimide reductase: HUW48_01280.
* Trinitrotoluene <=> 2-Hydroxylamino-4,6-dinitrotoluene. Trinitrotoluene + 2 NADH + 2 H+ <=> 2-Hydroxylamino-4,6-dinitrotoluene + 2 NAD+ + H2O (R08042, EC 1.-.-.-). Catalysed by N-ethylmaleimide reductase: HUW48_01280.
* L-Fucono-1,5-lactone <=> L-Fuconate. L-Fucono-1,5-lactone + H2O <=> L-Fuconate (R10689, EC 3.1.1.120). Catalysed by L-fucono-1,5-lactonase: HUW48_06010.
* 1D-chiro-Inositol <=> 1-Keto-D-chiro-inositol. 1D-chiro-Inositol + NAD+ <=> 1-Keto-D-chiro-inositol + NADH + H+ (R09951, EC 1.1.1.369). Catalysed by myo-inositol 2-dehydrogenase / D-chiro-inositol 1-dehydrogenase: HUW48_04050, HUW48_04435.
* 1-Keto-D-chiro-inositol <=> 2,4,6/3,5-Pentahydroxycyclohexanone (R09952, EC 5.3.99.11). Catalysed by 2-keto-myo-inositol isomerase: HUW48_12805.
* beta-L-Fucopyranose <=> L-Fucono-1,5-lactone. beta-L-Fucopyranose + NADP+ <=> L-Fucono-1,5-lactone + NADPH + H+ (R13105, EC 1.1.1.435). Catalysed by L-fucose dehydrogenase: HUW48_15470.
* 3,24-Dioxocholest-4-en-26-oyl-CoA <=> 3-Oxochol-4-en-24-oyl-CoA. 3,24-Dioxocholest-4-en-26-oyl-CoA + CoA <=> 3-Oxochol-4-en-24-oyl-CoA + Propanoyl-CoA (R13467, EC 2.3.1.16). Catalysed by acetyl-CoA acyltransferase: HUW48_02785.
* 3,22-Dioxochol-4-en-24-oyl-CoA <=> 3-Oxopregnene-20-carboxyl-CoA. 3,22-Dioxochol-4-en-24-oyl-CoA + CoA <=> 3-Oxopregnene-20-carboxyl-CoA + Acetyl-CoA (R13471, EC 2.3.1.16). Catalysed by acetyl-CoA acyltransferase: HUW48_02785.
* 3-[(3aS,4S,5R,7aS)-5-Hydroxy-7a-methyl-1-oxooctahydro-1H-inden-4-yl]-3-oxopropanoyl-CoA <=> (3aS,4S,5R,7aS)-5-Hydroxy-7a-methyl-1-oxooctahydro-1H-indene-4-carboxyl-CoA + Acetyl-CoA. 3-[(3aS,4S,5R,7aS)-5-Hydroxy-7a-methyl-1-oxooctahydro-1H-inden-4-yl]-3-oxopropanoyl-CoA + CoA <=> (3aS,4S,5R,7aS)-5-Hydroxy-7a-methyl-1-oxooctahydro-1H-indene-4-carboxyl-CoA + Acetyl-CoA (R13479, EC 2.3.1.16). Catalysed by acetyl-CoA acyltransferase: HUW48_02785.
* 9-Carboxy-6-methyl-3,7-dioxononanoyl-CoA <=> 7-Carboxy-4-methyl-5-oxoheptanoyl-CoA. 9-Carboxy-6-methyl-3,7-dioxononanoyl-CoA + CoA <=> 7-Carboxy-4-methyl-5-oxoheptanoyl-CoA + Acetyl-CoA (R13483, EC 2.3.1.16). Catalysed by acetyl-CoA acyltransferase: HUW48_02785.

Other genes on the map:
* kduI (HUW48_03140): 5-dehydro-4-deoxy-D-glucuronate isomerase [K01815; EC 5.3.1.17]
* HUW48_02920: (2Fe-2S)-binding protein [K04755]
* HUW48_08180: (2Fe-2S)-binding protein [K04755]
* HUW48_05640: L-rhamnose mutarotase [K29028; EC 5.1.3.29]
* HUW48_23345: L-rhamnose mutarotase [K29028; EC 5.1.3.29]

Modules complete in this genome:
* Pentose phosphate pathway (Pentose phosphate cycle) (M00004)
* Pentose phosphate pathway, oxidative phase, glucose-6P => ribulose-5P (M00006)
* Pentose phosphate pathway, non-oxidative phase, fructose-6P => ribose-5P (M00007)
* Assimilatory sulfate reduction, sulfate => H2S (M00176)
* Galacturonate degradation, bacteria, galacturonate => pyruvate + glyceraldehyde-3P (M00631)
* Phosphate acetyltransferase-acetate kinase pathway, acetyl-CoA => acetate (M00579)
* CAM (Crassulacean acid metabolism), dark (M00168)
